AGORA2 Escherichia coli KTE147: Heme synthesis
Organism: Escherichia coli KTE147
9 reactions and 11 genes.

- Fe2+ + Protoporphyrin => 2 H+ + Protoheme in the cytosol. Ferrochelatase, Cytosol, encoded by A313_RS04700.
- Farnesyl diphosphate + H2O + Protoheme => Heme O + Diphosphate in the cytosol. Heme O synthase (EC 2.5.1.-), encoded by A313_RS04930.
- L-Glutamate 1-semialdehyde <=> 5-Amino-4-oxopentanoate in the cytosol. glutamate-1-semialdehyde aminotransferase (EC 5.4.3.8), encoded by A313_RS06280.
- 2 5-Amino-4-oxopentanoate => 2 H2O + H+ + Porphobilinogen in the cytosol. Porphobilinogen Synthase (EC 4.2.1.24), encoded by A313_RS05210.
- H2O + 4 Porphobilinogen => Hydroxymethylbilane + 4 Ammonium in the cytosol. Hydroxymethylbilane Synthase (EC 2.5.1.61, 4.3.1.8), encoded by A313_RS10205.
- Hydroxymethylbilane => H2O + Uroporphyrinogen III in the cytosol. Uroporphyrinogen-Iii Synthase (EC 4.2.1.75), encoded by (A313_RS10210 or WP_000026078.1) or (WP_001275892.1 or A313_RS05365).
- 4 H+ + Uroporphyrinogen III => 4 CO2 + Coproporphyrinogen III in the cytosol. Uroporphyrinogen Decarboxylase (Uroporphyrinogen Iii) (EC 4.1.1.37), encoded by A313_RS09250.
- Coproporphyrinogen III + 2 H+ + O2 => 2 CO2 + 2 H2O + Protoporphyrinogen IX in the cytosol. Coproporphyrinogen Oxidase (O2 Required) (EC 1.3.3.3), encoded by A313_RS16935.
- UroporphyrinogenI + 4 H+ => 4 CO2 + Coproporphyrinogen I in the cytosol. uroporphyrinogen decarboxylase (uroporphyrinogen I) (EC 4.1.1.37), encoded by A313_RS09250.

Genes: A313_RS16935, A313_RS04700, A313_RS06280, A313_RS04930, A313_RS10205, A313_RS05210, A313_RS10210, WP_000026078.1, WP_001275892.1, A313_RS05365, A313_RS09250